One subsystem of AGORA 1.03 Streptococcus cristatus ATCC 51100, a genome-scale metabolic model of Streptococcus cristatus ATCC 51100: 64 reactions and 27 genes.

reaction | equation | compartment | EC | gene rule | PMID
deoxycytidine kinase | ATP + Deoxycytidine ⇌ ADP + dCMP + proton | cytosol | - | - | -
Cytidylate Kinase (dCMP) | ATP + dCMP ⇌ ADP + dCDP | cytosol | 2.7.4.13, 2.7.4.14, 2.7.4.25 | g.3631.peg.556 | -
adenylate kinase (dCTP) | AMP + dCTP ⇌ ADP + dCDP | cytosol | - | 889201.3.peg.451 | -
Nucleoside-Diphosphate Kinase (ATP:dCDP) | ATP + dCDP ⇌ ADP + dCTP | cytosol | 2.7.4.6 | - | -
Adenylate Kinase | AMP + ATP ⇌ 2 ADP | cytosol | 2.7.4.3 | 889201.3.peg.451 | -
Adentylate Kinase (GTP) | AMP + GTP ⇌ ADP + GDP | cytosol | 2.7.4.10, 2.7.4.4 | 889201.3.peg.451 | -
Adenylate Cyclase | ATP → 3,5-cyclic AMP(1-) + Diphosphate | cytosol | 4.6.1.1 | g.3631.peg.320 or g.3631.peg.320 | -
ADPribose Diphosphatase | ADPribose + Water → AMP + 2 proton + alpha-D-Ribose 5-phosphate | cytosol | 3.6.1.13 | g.3631.peg.547 | -
3, 5-Bisphosphate Nucleotidase | Water + adenosine 3,5-bismonophosphate(4-) → AMP + hydrogenphosphate | cytosol | 3.1.3.7, 3.1.3.97 | unknown gene | -
ATPcytidine 5-Phosphotransferase | ATP + Cytidine → ADP + CMP + proton | cytosol | 2.7.1.213, 2.7.1.48 | g.3631.peg.849 | -
cytidine kinase (GTP) | Cytidine + GTP → CMP + GDP + proton | cytosol | 2.7.1.213, 2.7.1.48 | g.3631.peg.849 | -
Cytidylate Kinase (CMP) | ATP + CMP ⇌ ADP + CDP | cytosol | 2.7.4.14, 2.7.4.25 | g.3631.peg.556 | -
adenylate kinase (CTP) | AMP + CTP ⇌ ADP + CDP | cytosol | - | 889201.3.peg.451 | -
Nucleoside-Diphosphate Kinase (ATP:CDP) | ATP + CDP ⇌ ADP + CTP | cytosol | 2.7.4.6 | - | -
ribonucleoside-triphosphate reductase (CTP) | CTP + Reduced thioredoxin → dCTP + Water + Oxidized thioredoxin | cytosol | 1.17.4.2 | g.3631.peg.936 or g.3631.peg.1477 | -
Ribonucleoside-Diphosphate Reductase (CDP) | CDP + Reduced thioredoxin → dCDP + Water + Oxidized thioredoxin | cytosol | 1.17.4.1 | g.3631.peg.987 and g.3631.peg.733 and (g.3631.peg.1457 or g.3631.peg.506) | -
Deoxyuridine Kinase (ATP:Deoxyuridine) | ATP + Deoxyuridine → ADP + dUMP + proton | cytosol | 2.7.1.145, 2.7.1.21 | g.3631.peg.360 | -
Thymidylate Synthase | dUMP + 5,10-Methylenetetrahydrofolate → 7,8-Dihydrofolate + dTMP | cytosol | 2.1.1.45 | g.3631.peg.252 | -
DTMP Kinase | ATP + dTMP → ADP + dTDP | cytosol | 2.7.4.12, 2.7.4.13, 2.7.4.9 | g.3631.peg.519 | -
adenylate kinase (dTTP) | AMP + dTTP ⇌ ADP + dTDP | cytosol | - | 889201.3.peg.451 | -
Nucleoside-Diphosphate Kinase (ATP:dTDP) | ATP + dTDP ⇌ ADP + dTTP | cytosol | 2.7.4.6 | - | -
Nucleoside triphosphate pyrophosphorylase (dttp) | dTTP + Water → dTMP + proton + Diphosphate | cytosol | 3.6.1.19, 3.6.1.9 | - | -
ATP:dUMP Phosphotransferase | ATP + dUMP ⇌ ADP + dUDP | cytosol | - | g.3631.peg.216 | -
adenylate kinase (dUTP) | AMP + dUTP ⇌ ADP + dUDP | cytosol | - | 889201.3.peg.451 | -
Nucleoside-Diphosphate Kinase (ATP:dUDP) | ATP + dUDP ⇌ ADP + dUTP | cytosol | 2.7.4.6 | - | -
Deoxyuridine Phosphorylase | Deoxyuridine + hydrogenphosphate ⇌ 2-Deoxy-D-ribose 1-phosphate + uracil | cytosol | 2.4.2.1, 2.4.2.2, 2.4.2.3 | (g.3631.peg.476 or g.3631.peg.872) or g.3631.peg.522 | -
Nucleoside-Diphosphate Kinase (ATP:GDP) | ATP + GDP ⇌ ADP + GTP | cytosol | 2.7.4.6 | - | -
Nucleoside-Diphosphate Kinase (ATP:UDP) | ATP + UDP ⇌ ADP + UTP | cytosol | 2.7.4.6 | - | -
CTP Synthase (NH3) | ATP + Ammonium + UTP → ADP + CTP + 2 proton + hydrogenphosphate | cytosol | 6.3.4.2 | - | -
UTPcytidine 5-phosphotransferase | Cytidine + UTP → CMP + proton + UDP | cytosol | - | g.3631.peg.849 | -
ribonucleoside-triphosphate reductase (UTP) | Reduced thioredoxin + UTP → dUTP + Water + Oxidized thioredoxin | cytosol | 1.17.4.2 | g.3631.peg.936 or g.3631.peg.1477 | -
Uridine triphosphate:AMP phosphotransferase | AMP + UTP ⇌ ADP + UDP | cytosol | - | 889201.3.peg.451 | -
5-Nucleotidase (dAMP) | dAMP(2-) + Water → 2-deoxyadenosine + hydrogenphosphate | cytosol | 3.1.3.5, 3.1.3.89 | g.3631.peg.274 | -
5-Nucleotidase (AMP) | AMP + Water → Adenosine + hydrogenphosphate | cytosol | 3.1.3.5 | g.3631.peg.274 | -
Adenosine Kinase | Adenosine + ATP → ADP + AMP + proton | cytosol | 2.7.1.20, 2.7.1.74 | g.3631.peg.755 | -
Purine-Nucleoside Phosphorylase (Adenosine) | Adenosine + hydrogenphosphate ⇌ Adenine + alpha-D-Ribose 1-phosphate | cytosol | 2.4.2.1 | g.3631.peg.476 or g.3631.peg.872 | -
Purine-Nucleoside Phosphorylase (Xanthosine) | hydrogenphosphate + xanthosine ⇌ alpha-D-Ribose 1-phosphate + Xanthine | cytosol | 2.4.2.-, 2.4.2.1 | g.3631.peg.872 or g.3631.peg.476 | -
Ribonucleoside-Diphosphate Reductase (ADP) | ADP + Reduced thioredoxin → dADP + Water + Oxidized thioredoxin | cytosol | 1.17.4.1 | g.3631.peg.987 and g.3631.peg.733 and (g.3631.peg.1457 or g.3631.peg.506) | -
adenylate kinase (dATP) | AMP + dATP ⇌ ADP + dADP | cytosol | - | 889201.3.peg.451 | -
guanylate kinase (GMPdATP) | dATP + GMP ⇌ dADP + GDP | cytosol | 2.7.4.8 | g.3631.peg.216 | -
Nucleoside-Diphosphate Kinase (ATP:dADP) | ATP + dADP ⇌ ADP + dATP | cytosol | 2.7.4.6 | - | -
ATP:AMP Phosphotransferase Ec:2.7.4.11 | ATP + dAMP(2-) ⇌ ADP + dADP | cytosol | - | g.3631.peg.1032 | -
Ribonucleoside-Diphosphate Reductase (GDP) | GDP + Reduced thioredoxin → dGDP + Water + Oxidized thioredoxin | cytosol | 1.17.4.1 | g.3631.peg.733 and g.3631.peg.987 and (g.3631.peg.506 or g.3631.peg.1457) | -
adenylate kinase (dGTP) | AMP + dGTP ⇌ ADP + dGDP | cytosol | - | 889201.3.peg.451 | -
Deoxyguanylate Kinase (dGMP:ATP) | ATP + dGMP ⇌ ADP + dGDP | cytosol | 2.7.4.12, 2.7.4.13, 2.7.4.8 | g.3631.peg.216 or g.3631.peg.216 | -
Nucleoside-Diphosphate Kinase (ATP:dGDP) | ATP + dGDP ⇌ ADP + dGTP | cytosol | 2.7.4.6 | - | -
Nucleoside triphosphate tripolyhydrolase | dGTP + Water → Deoxyguanosine + triphosphate(5-) | cytosol | 3.1.5.1 | g.3631.peg.800 | -
ATP:Deoxyguanosine 5-Phosphotransferase | ATP + Deoxyguanosine → ADP + dGMP + proton | cytosol | - | - | -
5-Nucleotidase (dGMP) | dGMP + Water → Deoxyguanosine + hydrogenphosphate | cytosol | 3.1.3.5, 3.1.3.89 | g.3631.peg.274 | -
adenylate kinase (Inorganic triphosphate) | AMP + triphosphate(5-) ⇌ ADP + Diphosphate | cytosol | 2.7.4.3 | g.3631.peg.1032 | -
Ribonucleoside-Diphosphate Reductase (UDP) | Reduced thioredoxin + UDP → dUDP + Water + Oxidized thioredoxin | cytosol | 1.17.4.1 | (g.3631.peg.1457 or g.3631.peg.506) and g.3631.peg.733 and g.3631.peg.987 | -
ribonucleoside-triphosphate reductase (ATP) | ATP + Reduced thioredoxin → dATP + Water + Oxidized thioredoxin | cytosol | 1.17.4.2 | g.3631.peg.1477 or g.3631.peg.936 | -
ribonucleoside-triphosphate reductase (GTP) | GTP + Reduced thioredoxin → dGTP + Water + Oxidized thioredoxin | cytosol | 1.17.4.2 | g.3631.peg.1477 or g.3631.peg.936 | -
Thymidine Kinase (ATP:Thymidine) | ATP + Thymidine → ADP + dTMP + proton | cytosol | 2.7.1.145, 2.7.1.21 | g.3631.peg.360 | -
UMP Kinase | ATP + UMP ⇌ ADP + UDP | cytosol | 2.7.4.14, 2.7.4.22, 2.7.4.4 | 889201.3.peg.1093 | -
Adenylosuccinate Synthase | L-aspartate(1-) + GTP + IMP → N6-(1,2-Dicarboxyethyl)-AMP + GDP + 2 proton + hydrogenphosphate | cytosol | 6.3.4.4 | 889201.3.peg.732 | -
ITPcytidine 5-phosphotransferase | Cytidine + ITP(3-) → CMP + proton + IDP(3-) | cytosol | - | g.3631.peg.556 | -
Nucleoside-Diphosphate Kinase (ATP:IDP) | ATP + IDP(3-) ⇌ ADP + ITP(3-) | cytosol | 2.7.4.6 | - | -
Guanylate Kinase (GMP:ATP) | ATP + GMP ⇌ ADP + GDP | cytosol | 2.7.4.8 | g.3631.peg.216 or g.3631.peg.216 | -
GMP Reductase | GMP + 2 proton + Nicotinamide adenine dinucleotide phosphate - reduced → IMP + Nicotinamide adenine dinucleotide phosphate + Ammonium | cytosol | 1.7.1.7 | g.3631.peg.814 | -
IMP Dehydrogenase | Water + IMP + Nicotinamide adenine dinucleotide → proton + Nicotinamide adenine dinucleotide - reduced + Xanthosine 5-phosphate | cytosol | 1.1.1.205 | 889201.3.peg.569 | -
GMP Synthase | ATP + L-glutamine + Water + Xanthosine 5-phosphate → AMP + L-glutamate(1-) + GMP + 2 proton + Diphosphate | cytosol | 6.3.5.2 | 889201.3.peg.1491 | -
5-Nucleotidase (GMP) | GMP + Water → Guanosine + hydrogenphosphate | cytosol | 3.1.3.5 | g.3631.peg.274 | -
5-Nucleotidase (XMP) | Water + Xanthosine 5-phosphate → hydrogenphosphate + xanthosine | cytosol | 3.1.3.5 | g.3631.peg.274 | -

Genes: 889201.3.peg.451, g.3631.peg.1032, g.3631.peg.320, g.3631.peg.755, g.3631.peg.547, 889201.3.peg.732, g.3631.peg.849, g.3631.peg.556, g.3631.peg.216, g.3631.peg.519, g.3631.peg.360, g.3631.peg.476, g.3631.peg.872, g.3631.peg.522, g.3631.peg.814, 889201.3.peg.1491, 889201.3.peg.569, g.3631.peg.274, g.3631.peg.800, g.3631.peg.987, g.3631.peg.733, g.3631.peg.1457, g.3631.peg.506, g.3631.peg.1477, g.3631.peg.936, g.3631.peg.252, 889201.3.peg.1093

Subsystem: Nucleotide interconversion